Transport, extracellular in Enterococcus faecium EnGen0314
Subsystem of AGORA2 Enterococcus faecium EnGen0314, a genome-scale metabolic model of Enterococcus faecium EnGen0314, version 2.01. It holds 159 reactions and 200 genes.

1. 1,2 diacylglycerol transport (extracellular to cytoplasm, n-C18:0)
   1,2-Diacyl-sn-glycerol (dioctadecanoyl, n-C18:0) [extracellular space] => 1,2-Diacyl-sn-glycerol (dioctadecanoyl, n-C18:0) [cytosol]

2. 1,5-Diaminopentane (cadaverine) export
   1,5-Diaminopentane [cytosol] => 1,5-Diaminopentane [extracellular space]

3. 2-Oxobutanoate transport via proton symport, reversible
   2-Oxobutanoate [extracellular space] + H+ [extracellular space] <=> 2-Oxobutanoate [cytosol] + H+ [cytosol]

4. Acetaldehyde Reversible Transport
   Acetaldehyde [extracellular space] <=> Acetaldehyde [cytosol]

5. N-acetylglucosamine transport via proton symport irreversible
   N-acetyl-D-glucosamine [extracellular space] + H+ [extracellular space] => N-acetyl-D-glucosamine [cytosol] + H+ [cytosol]

6. N-Acetyl-D-glucosamine transport via PEP:Pyr PTS, EC 2.7.1.69
   N-acetyl-D-glucosamine [extracellular space] + Phosphoenolpyruvate [cytosol] => N-acetyl-D-glucosamine 6-phosphate(2-) [cytosol] + Pyruvate [cytosol]
   Genes: UKE_RS15400 and (UKE_RS15055 or UKE_RS09320 or UKE_RS06495) and unknown gene and (UKE_RS15055 or UKE_RS09320 or UKE_RS06495)

7. R acetoin diffusion
   (R)-Acetoin [extracellular space] <=> (R)-Acetoin [cytosol]

8. acetate transporter
   Acetate [extracellular space] <=> Acetate [cytosol]

9. Adenosine Transport Cnt3
   Adenosine [extracellular space] + H+ [extracellular space] <=> Adenosine [cytosol] + H+ [cytosol]

10. Adenosylcobalamin transport via ABC system
   Adenosylcobalamin [extracellular space] + ATP [cytosol] + H2O [cytosol] => Adenosylcobalamin [cytosol] + ADP [cytosol] + H+ [cytosol] + phosphate [cytosol]
   Genes: 1158646.3.1554_58.peg

11. L-alanyl-L-aspartate transport via ABC system
   L-alanyl-L-aspartate [extracellular space] + ATP [cytosol] + H2O [cytosol] => ADP [cytosol] + L-alanyl-L-aspartate [cytosol] + H+ [cytosol] + phosphate [cytosol]
   Genes: (UKE_RS04520 or UKE_RS17960) or (UKE_RS04530 or UKE_RS17970) or (UKE_RS04515 or UKE_RS17965) or (UKE_RS04535 or UKE_RS17985)

12. L-alanyl-L-glutamine transport via ABC system
   L-alanyl-L-glutamine [extracellular space] + ATP [cytosol] + H2O [cytosol] => ADP [cytosol] + L-alanyl-L-glutamine [cytosol] + H+ [cytosol] + phosphate [cytosol]
   Genes: (UKE_RS04520 or UKE_RS17960) or (UKE_RS04530 or UKE_RS17970) or (UKE_RS04515 or UKE_RS17965) or (UKE_RS04535 or UKE_RS17985)

13. L-alanyl-L-glutamate transport via ABC system
   L-alanyl-L-glutamate [extracellular space] + ATP [cytosol] + H2O [cytosol] => ADP [cytosol] + L-alanyl-L-glutamate [cytosol] + H+ [cytosol] + phosphate [cytosol]
   Genes: (UKE_RS17960 or UKE_RS04520) or (UKE_RS17970 or UKE_RS04530) or (UKE_RS17965 or UKE_RS04515) or (UKE_RS04535 or UKE_RS17985)

14. L-alanylglycine transport via ABC system
   L-alanylglycine [extracellular space] + ATP [cytosol] + H2O [cytosol] => ADP [cytosol] + L-alanylglycine [cytosol] + H+ [cytosol] + phosphate [cytosol]
   Genes: (UKE_RS17960 or UKE_RS04520) or (UKE_RS04530 or UKE_RS17970) or (UKE_RS17965 or UKE_RS04515) or (UKE_RS17985 or UKE_RS04535)

15. L-alanyl-L-histidine transport via ABC system
   L-alanyl-L-histidine [extracellular space] + ATP [cytosol] + H2O [cytosol] => ADP [cytosol] + L-alanyl-L-histidine [cytosol] + H+ [cytosol] + phosphate [cytosol]
   Genes: (UKE_RS17960 or UKE_RS04520) or (UKE_RS17970 or UKE_RS04530) or (UKE_RS04515 or UKE_RS17965) or (UKE_RS17985 or UKE_RS04535)

16. L-alanyl-L-leucine transport via ABC system
   L-alanyl-L-leucine [extracellular space] + ATP [cytosol] + H2O [cytosol] => ADP [cytosol] + L-alanyl-L-leucine [cytosol] + H+ [cytosol] + phosphate [cytosol]
   Genes: (UKE_RS04520 or UKE_RS17960) or (UKE_RS17970 or UKE_RS04530) or (UKE_RS04515 or UKE_RS17965) or (UKE_RS04535 or UKE_RS17985)

17. Transport of Alanine via Pat4
   L-alanine [extracellular space] <=> L-alanine [cytosol]
   Genes: 1158646.3.173.peg or 1158646.3.359.peg or 1158646.3.2285.peg

18. L-alanyl-L-threonine transport via ABC system
   L-alanyl-L-threonine [extracellular space] + ATP [cytosol] + H2O [cytosol] => ADP [cytosol] + L-alanyl-L-threonine [cytosol] + H+ [cytosol] + phosphate [cytosol]
   Genes: (UKE_RS17960 or UKE_RS04520) or (UKE_RS04530 or UKE_RS17970) or (UKE_RS17965 or UKE_RS04515) or (UKE_RS17985 or UKE_RS04535)

19. arbutin transport via PEP:Pyr PTS
   Arbutin [extracellular space] + Phosphoenolpyruvate [cytosol] => Arbutin 6-phosphate [cytosol] + Pyruvate [cytosol]
   Genes: (UKE_RS10960 or UKE_RS05790 or UKE_RS17060 or UKE_RS16935 or UKE_RS08870) and unknown gene and UKE_RS15400 and (UKE_RS16935 or UKE_RS08870 or UKE_RS17060 or UKE_RS05790 or UKE_RS10960) and (UKE_RS08870 or UKE_RS16935 or UKE_RS17060 or UKE_RS05790 or UKE_RS10960)

20. L-arabinose transport via ABC system, EC 3.6.3.17
   L-arabinose [extracellular space] + ATP [cytosol] + H2O [cytosol] => ADP [cytosol] + L-arabinose [cytosol] + H+ [cytosol] + phosphate [cytosol]
   Genes: (UKE_RS07720 and UKE_RS07715 and UKE_RS07725) or UKE_RS17910 or UKE_RS14135 or UKE_RS14130 or UKE_RS14125

21. L-arabinose transport via proton symport
   L-arabinose [extracellular space] + H+ [extracellular space] <=> L-arabinose [cytosol] + H+ [cytosol]
   Genes: UKE_RS18275

22. L arginine transport in via proton symport
   L-arginine [extracellular space] + H+ [extracellular space] => L-arginine [cytosol] + H+ [cytosol]

23. Y+Lat2 Utilized Transport
   L-arginine [extracellular space] + Ornithine [cytosol] <=> L-arginine [cytosol] + Ornithine [extracellular space]
   Genes: 1158646.3.1870.peg or 1158646.3.2275.peg or 1158646.3.2370.peg

24. arsenobetaine transport in via ABC system
   Arsenobetaine [extracellular space] + ATP [cytosol] + H2O [cytosol] => ADP [cytosol] + Arsenobetaine [cytosol] + H+ [cytosol] + phosphate [cytosol]
   Genes: UKE_RS18485 and UKE_RS18485 and UKE_RS18490

25. Biotin transport via ABC system
   ATP [cytosol] + Biotin [extracellular space] + H2O [cytosol] => ADP [cytosol] + Biotin [cytosol] + H+ [cytosol] + phosphate [cytosol]
   Genes: 1158646.3.148_16.peg

26. Calcium transport via proton antiport, irreversible
   calcium(2+) [extracellular space] + H+ [cytosol] => calcium(2+) [cytosol] + H+ [extracellular space]

27. cadmium transport out via ABC system, EC 3.6.3.3, 3.6.3.46
   ATP [cytosol] + Cadmium [cytosol] + H2O [cytosol] => ADP [cytosol] + Cadmium [extracellular space] + H+ [cytosol] + phosphate [cytosol]
   Genes: UKE_RS11295 or UKE_RS15260 or UKE_RS11290 or UKE_RS13980 or UKE_RS11265

28. cadmium transport out via antiport, reversible
   Cadmium [cytosol] + H+ [extracellular space] + potassium [extracellular space] <=> Cadmium [extracellular space] + H+ [cytosol] + potassium [cytosol]
   Genes: UKE_RS15495

29. potassium transport via uniport reversible (facilitated diffusion)
   potassium [extracellular space] <=> potassium [cytosol]

30. potassium proton antiporter irreversible
   H+ [extracellular space] + potassium [cytosol] => H+ [cytosol] + potassium [extracellular space]
   Genes: (UKE_RS18130 or UKE_RS10490) or UKE_RS15515

31. Zinc transport out via antiport
   H+ [extracellular space] + potassium [extracellular space] + Zinc [cytosol] <=> H+ [cytosol] + potassium [cytosol] + Zinc [extracellular space]
   Genes: UKE_RS15495

32. zinc transport via ABC system, EC 3.6.3.5
   ATP [cytosol] + H2O [cytosol] + Zinc [extracellular space] => ADP [cytosol] + H+ [cytosol] + phosphate [cytosol] + Zinc [cytosol]
   Genes: UKE_RS09535 and UKE_RS09525 and UKE_RS09530

33. cellobiose transport via PEPPyr PTS
   cellobiose [extracellular space] + Phosphoenolpyruvate [cytosol] => 6-Phospho-beta-D-glucosyl-(1,4)-D-glucose [cytosol] + Pyruvate [cytosol]
   Genes: ((UKE_RS05575 or UKE_RS16020 or UKE_RS07680) and (UKE_RS07690 or UKE_RS15040 or UKE_RS14905 or UKE_RS05560 or UKE_RS06530 or UKE_RS18370 or UKE_RS16015)) or (UKE_RS07670 or UKE_RS05570 or UKE_RS16025 or UKE_RS10745)

34. L-cysteinylglycine transport via ABC system
   ATP [cytosol] + L-cysteinylglycine [extracellular space] + H2O [cytosol] => ADP [cytosol] + L-cysteinylglycine [cytosol] + H+ [cytosol] + phosphate [cytosol]
   Genes: (UKE_RS04520 or UKE_RS17960) or (UKE_RS04530 or UKE_RS17970) or (UKE_RS04515 or UKE_RS17965) or (UKE_RS17985 or UKE_RS04535)

35. choline transport via ABC system
   ATP [cytosol] + Choline [extracellular space] + H2O [cytosol] => ADP [cytosol] + Choline [cytosol] + H+ [cytosol] + phosphate [cytosol]
   Genes: UKE_RS04985 and UKE_RS04980 and UKE_RS04995 and UKE_RS04990

36. choline transport via proton symport, reversible
   Choline [extracellular space] + H+ [extracellular space] <=> Choline [cytosol] + H+ [cytosol]
   Genes: UKE_RS18120

37. Choline ABC transport
   ATP [cytosol] + Choline sulfate [extracellular space] + H2O [cytosol] => ADP [cytosol] + Choline sulfate [cytosol] + H+ [cytosol] + phosphate [cytosol]
   Genes: UKE_RS04980 and UKE_RS04995 and UKE_RS04985 and UKE_RS04990

38. CO2 Transporter via Diffusion
   CO2 [extracellular space] <=> CO2 [cytosol]

39. cobalt transport in/out via permease (no H+)
   Co2+ [cytosol] <=> Co2+ [extracellular space]
   Genes: UKE_RS16145

40. L-carnitine transport via ABC system
   ATP [cytosol] + L-Carnitine [extracellular space] + H2O [cytosol] => ADP [cytosol] + L-Carnitine [cytosol] + H+ [cytosol] + phosphate [cytosol]
   Genes: UKE_RS04995 and UKE_RS04980 and UKE_RS04985 and UKE_RS04990

41. Crotono-betaine ABC transport
   ATP [cytosol] + crotonobetaine [extracellular space] + H2O [cytosol] => ADP [cytosol] + crotonobetaine [cytosol] + H+ [cytosol] + phosphate [cytosol]
   Genes: UKE_RS18485 and UKE_RS18490 and UKE_RS18485

42. D-Alanine Transport via Proton Symport
   D-alanine [extracellular space] + H+ [extracellular space] <=> D-alanine [cytosol] + H+ [cytosol]
   Genes: (UKE_RS04770 or UKE_RS05635) or (unknown gene and (UKE_RS04770 or UKE_RS05635))

43. Gemcitabine (2,2-difluorodeoxycytidine) Purine nucleoside ABC transporter
   ATP [cytosol] + Gemcitabine [extracellular space] + H2O [cytosol] => ADP [cytosol] + Gemcitabine [cytosol] + H+ [cytosol] + phosphate [cytosol]

44. 2,2-Difluorodeoxyuridine export
   2,2-Difluorodeoxyuridine [cytosol] => 2,2-Difluorodeoxyuridine [extracellular space]

45. L-Dopa/Dopamine antiport
   L-dopa [extracellular space] + Dopamine [cytosol] <=> L-dopa [cytosol] + Dopamine [extracellular space]
   Genes: 1158646.3.358.peg or 1158646.3.426.peg

46. L-Dopa/Dopamine antiport via Na+ and proton
   L-dopa [extracellular space] + Dopamine [cytosol] + H+ [cytosol] + Sodium [extracellular space] <=> L-dopa [cytosol] + Dopamine [extracellular space] + H+ [extracellular space] + Sodium [cytosol]
   Genes: 1158646.3.427.peg

47. Deoxyribose transport via ABC system
   ATP [cytosol] + 2-deoxy-D-ribose [extracellular space] + H2O [cytosol] => ADP [cytosol] + 2-deoxy-D-ribose [cytosol] + H+ [cytosol] + phosphate [cytosol]
   Genes: unknown genes and UKE_RS06145 and unknown gene

48. d_Serine transport via proton symport
   H+ [extracellular space] + D-serine [extracellular space] <=> H+ [cytosol] + D-serine [cytosol]
   Genes: UKE_RS04770 or UKE_RS05635

49. D-Lactate Transport via Proton Symport
   H+ [extracellular space] + D-lactate [extracellular space] <=> H+ [cytosol] + D-lactate [cytosol]

50. ethanol reversible transport via proton symport
   Ethanol [extracellular space] + H+ [extracellular space] <=> Ethanol [cytosol] + H+ [cytosol]

51. iron (II) transport via ABC system
   ATP [cytosol] + Fe2+ [extracellular space] + H2O [cytosol] => ADP [cytosol] + Fe2+ [cytosol] + H+ [cytosol] + phosphate [cytosol]
   Genes: feoB or UKE_RS18505

52. iron (III) transport via ABC system, EC 3.6.3.30
   ATP [cytosol] + Fe3+ [extracellular space] + H2O [cytosol] => ADP [cytosol] + Fe3+ [cytosol] + H+ [cytosol] + phosphate [cytosol]

53. Ferrichrome transport via ABC module
   ATP [cytosol] + Ferrichrome [extracellular space] + H2O [cytosol] => ADP [cytosol] + Ferrichrome [cytosol] + H+ [cytosol] + phosphate [cytosol]
   Genes: UKE_RS04590 and UKE_RS04575 and UKE_RS04585

54. formate transport in via proton symport
   Formate [extracellular space] + H+ [extracellular space] <=> Formate [cytosol] + H+ [cytosol]
   Genes: UKE_RS04665

55. D-fructose transport via PEP:Pyr PTS
   D-Fructose [extracellular space] + Phosphoenolpyruvate [cytosol] => D-Fructose 1-phosphate [cytosol] + Pyruvate [cytosol]
   Genes: unknown gene and (UKE_RS16455 or UKE_RS12260 or UKE_RS16460) and (UKE_RS12260 or UKE_RS16455) and (UKE_RS12260 or UKE_RS16455) and UKE_RS15400

56. Transport of D-Fructose via Uniport
   D-Fructose [extracellular space] <=> D-Fructose [cytosol]

57. Galactitol transport via PEP:Pyr PTS
   galactitol [extracellular space] + Phosphoenolpyruvate [cytosol] => Galactitol 1-phosphate [cytosol] + Pyruvate [cytosol]
   Genes: unknown gene and (UKE_RS14935 or UKE_RS05350 or UKE_RS06375) and (UKE_RS06370 or UKE_RS05340) and UKE_RS15400 and (UKE_RS14940 or UKE_RS06380 or UKE_RS05345)

58. D-galactose transport via ABC system, EC 3.6.3.17
   ATP [cytosol] + D-Galactose [extracellular space] + H2O [cytosol] => ADP [cytosol] + D-Galactose [cytosol] + H+ [cytosol] + phosphate [cytosol]

59. Galactose Transport (Uniport)
   D-Galactose [extracellular space] <=> D-Galactose [cytosol]

60. D-Galactose Transport via Proton Symport
   D-Galactose [extracellular space] + 2 H+ [extracellular space] => D-Galactose [cytosol] + 2 H+ [cytosol]
   Genes: UKE_RS18275

61. D-glucosamine transport via PEP:Pyr PTS
   D-Glucosamine [extracellular space] + Phosphoenolpyruvate [cytosol] => D-Glucosamine 6-phosphate [cytosol] + Pyruvate [cytosol]
   Genes: UKE_RS15400 and unknown gene

62. gbbtn[c] ABC transport
   ATP [cytosol] + gamma-butyrobetaine [extracellular space] + H2O [cytosol] => ADP [cytosol] + gamma-butyrobetaine [cytosol] + H+ [cytosol] + phosphate [cytosol]
   Genes: UKE_RS18485 and UKE_RS18490 and UKE_RS18485

63. D-glucose transport via ABC system, EC 3.6.3.17
   ATP [cytosol] + D-glucose [extracellular space] + H2O [cytosol] => ADP [cytosol] + D-glucose [cytosol] + H+ [cytosol] + phosphate [cytosol]
   Genes: (UKE_RS07715 and UKE_RS07725 and UKE_RS07720) or UKE_RS17910

64. D-glucose transport via PEP:Pyr PTS
   D-glucose [extracellular space] + Phosphoenolpyruvate [cytosol] => D-Glucose 6-phosphate [cytosol] + Pyruvate [cytosol]
   Genes: unknown genes and UKE_RS15400 and unknown gene) or ((UKE_RS05990 or UKE_RS08880) and (UKE_RS08880 or UKE_RS05990))

65. L-glutamine transport via ABC system, EC 3.6.3.21
   ATP [cytosol] + L-glutamine [extracellular space] + H2O [cytosol] => ADP [cytosol] + L-glutamine [cytosol] + H+ [cytosol] + phosphate [cytosol]
   Genes: unknown gene and UKE_RS13815 and unknown gene

66. 4-aminobutyrate/glutamate antiport
   4-Aminobutanoate [cytosol] + L-glutamate [extracellular space] <=> 4-Aminobutanoate [extracellular space] + L-glutamate [cytosol]
   Genes: UKE_RS12960 or UKE_RS12915

67. Glycyl-L-asparagine transport via ABC system
   ATP [cytosol] + Glycyl-L-asparagine [extracellular space] + H2O [cytosol] => ADP [cytosol] + Glycyl-L-asparagine [cytosol] + H+ [cytosol] + phosphate [cytosol]
   Genes: (UKE_RS04520 or UKE_RS17960) or (UKE_RS04530 or UKE_RS17970) or (UKE_RS04515 or UKE_RS17965) or (UKE_RS17985 or UKE_RS04535)

68. Glycyl-L-aspartate transport via ABC system
   ATP [cytosol] + Glycyl-L-aspartate [extracellular space] + H2O [cytosol] => ADP [cytosol] + Glycyl-L-aspartate [cytosol] + H+ [cytosol] + phosphate [cytosol]
   Genes: (UKE_RS04520 or UKE_RS17960) or (UKE_RS04530 or UKE_RS17970) or (UKE_RS04515 or UKE_RS17965) or (UKE_RS17985 or UKE_RS04535)

69. Glycine betaine transport via ABC system
   ATP [cytosol] + glycine betaine [extracellular space] + H2O [cytosol] => ADP [cytosol] + glycine betaine [cytosol] + H+ [cytosol] + phosphate [cytosol]
   Genes: (UKE_RS18485 and UKE_RS18490 and UKE_RS18485) or UKE_RS14430 or UKE_RS14435 or UKE_RS18490

70. Gly-Cys ABC transporter
   ATP [cytosol] + Gly-Cys [extracellular space] + H2O [cytosol] => ADP [cytosol] + Gly-Cys [cytosol] + H+ [cytosol] + phosphate [cytosol]
   Genes: (UKE_RS17960 or UKE_RS04520) or (UKE_RS04530 or UKE_RS17970) or (UKE_RS17965 or UKE_RS04515) or (UKE_RS17985 or UKE_RS04535)

71. Glycerol Transport via Channel
   Glycerol [cytosol] <=> Glycerol [extracellular space]
   Genes: UKE_RS04620 or UKE_RS05835

72. Glycyl-L-glutamine transport via ABC system
   ATP [cytosol] + Glycyl-L-glutamine [extracellular space] + H2O [cytosol] => ADP [cytosol] + Glycyl-L-glutamine [cytosol] + H+ [cytosol] + phosphate [cytosol]
   Genes: (UKE_RS04520 or UKE_RS17960) or (UKE_RS17970 or UKE_RS04530) or (UKE_RS04515 or UKE_RS17965) or (UKE_RS04535 or UKE_RS17985)

73. Glycyl-L-glutamate transport via ABC system
   ATP [cytosol] + Glycyl-L-glutamate [extracellular space] + H2O [cytosol] => ADP [cytosol] + Glycyl-L-glutamate [cytosol] + H+ [cytosol] + phosphate [cytosol]
   Genes: (UKE_RS17960 or UKE_RS04520) or (UKE_RS17970 or UKE_RS04530) or (UKE_RS17965 or UKE_RS04515) or (UKE_RS17985 or UKE_RS04535)

74. Transport of Glycylleucine by the Apical Pept1 Amino Acid Transporters
   Glycylleucine [extracellular space] + H+ [extracellular space] => Glycylleucine [cytosol] + H+ [cytosol]
   Genes: (UKE_RS04520 or UKE_RS17960) or (UKE_RS17970 or UKE_RS04530) or (UKE_RS04515 or UKE_RS17965) or (UKE_RS17985 or UKE_RS04535)

75. Glycyl-L-methionine transport via ABC system
   ATP [cytosol] + Glycyl-L-methionine [extracellular space] + H2O [cytosol] => ADP [cytosol] + Glycyl-L-methionine [cytosol] + H+ [cytosol] + phosphate [cytosol]
   Genes: (UKE_RS04520 or UKE_RS17960) or (UKE_RS17970 or UKE_RS04530) or (UKE_RS17965 or UKE_RS04515) or (UKE_RS17985 or UKE_RS04535)

76. Glycyl-L-phenylalanine transport via ABC system
   ATP [cytosol] + Glycylphenylalanine [extracellular space] + H2O [cytosol] => ADP [cytosol] + Glycylphenylalanine [cytosol] + H+ [cytosol] + phosphate [cytosol]
   Genes: (UKE_RS17960 or UKE_RS04520) or (UKE_RS17970 or UKE_RS04530) or (UKE_RS17965 or UKE_RS04515) or (UKE_RS17985 or UKE_RS04535)

77. Glycyl-L-proline transport via ABC system
   ATP [cytosol] + Glycylproline [extracellular space] + H2O [cytosol] => ADP [cytosol] + Glycylproline [cytosol] + H+ [cytosol] + phosphate [cytosol]
   Genes: (UKE_RS04520 or UKE_RS17960) or (UKE_RS04530 or UKE_RS17970) or (UKE_RS17965 or UKE_RS04515) or (UKE_RS04535 or UKE_RS17985)

78. Glycyl-L-tyrosine transport via ABC system
   ATP [cytosol] + Glycyl-L-tyrosine [extracellular space] + H2O [cytosol] => ADP [cytosol] + Glycyl-L-tyrosine [cytosol] + H+ [cytosol] + phosphate [cytosol]
   Genes: (UKE_RS04520 or UKE_RS17960) or (UKE_RS04530 or UKE_RS17970) or (UKE_RS04515 or UKE_RS17965) or (UKE_RS17985 or UKE_RS04535)

79. Glycine Reversible Transport via Proton Symport
   Glycine [extracellular space] + H+ [extracellular space] <=> Glycine [cytosol] + H+ [cytosol]
   Genes: 1158646.3.173_7.peg or 1158646.3.2285_7.peg or 1158646.3.359_7.peg

80. H2O Transport via Diffusion
   H2O [extracellular space] <=> H2O [cytosol]

81. Heme transport via ABC system, EC 3.6.3.41
   ATP [cytosol] + H2O [cytosol] + Protoheme [extracellular space] => ADP [cytosol] + H+ [cytosol] + Protoheme [cytosol] + phosphate [cytosol]

82. Mercury (Hg+2) ABC transporter
   ATP [cytosol] + H2O [cytosol] + Hg2+ [cytosol] => ADP [cytosol] + H+ [cytosol] + Hg2+ [extracellular space] + phosphate [cytosol]
   Genes: UKE_RS15260 or UKE_RS11295 or UKE_RS11290 or UKE_RS11265 or UKE_RS13980

83. Transport of L-Histidine by Y+ Transporter
   L-histidine [cytosol] <=> L-histidine [extracellular space]
   Genes: 1158646.3.2428_16.peg

84. Hydroxymethylpyrimidine transport via ABC
   4-Amino-5-hydroxymethyl-2-methylpyrimidine [extracellular space] + ATP [cytosol] + H2O [cytosol] => 4-Amino-5-hydroxymethyl-2-methylpyrimidine [cytosol] + ADP [cytosol] + H+ [cytosol] + phosphate [cytosol]
   Genes: 1158646.3.1565.peg

85. Hypoxanthine Transport
   Hypoxanthine [extracellular space] <=> Hypoxanthine [cytosol]
   Genes: UKE_RS15230 or UKE_RS05770

86. L-isoleucine reversible transport via proton symport
   H+ [extracellular space] + L-isoleucine [extracellular space] <=> H+ [cytosol] + L-isoleucine [cytosol]
   Genes: UKE_RS11015 or UKE_RS04760

87. Transport of L-Isoleucine  via Sodium Symport
   L-isoleucine [extracellular space] + Sodium [extracellular space] => L-isoleucine [cytosol] + Sodium [cytosol]
   Genes: 1158646.3.171_27.peg

88. Lactulose transport via proton symport
   H+ [extracellular space] + Lactulose [extracellular space] <=> H+ [cytosol] + Lactulose [cytosol]

89. Lactose transport via PEP:Pyr PTS, EC 2.8.3.1
   Lactose [extracellular space] + Phosphoenolpyruvate [cytosol] => Lactose 6-phosphate [cytosol] + Pyruvate [cytosol]
   Genes: UKE_RS04185 or UKE_RS04180 or UKE_RS04185

90. lactose transport via ABC system (import)
   ATP [cytosol] + H2O [cytosol] + Lactose [extracellular space] => ADP [cytosol] + H+ [cytosol] + Lactose [cytosol] + phosphate [cytosol]
   Genes: unknown gene and UKE_RS17345 and unknown gene

91. L-leucine reversible transport via proton symport
   H+ [extracellular space] + L-leucine [extracellular space] <=> H+ [cytosol] + L-leucine [cytosol]
   Genes: UKE_RS11015 or UKE_RS04760

92. Transport of L-Leucine via Sodium Symport
   L-leucine [extracellular space] + Sodium [extracellular space] => L-leucine [cytosol] + Sodium [cytosol]
   Genes: 1158646.3.171_27.peg

93. L-lysine reversible transport via proton symport
   H+ [extracellular space] + L-lysine [extracellular space] <=> H+ [cytosol] + L-lysine [cytosol]
   Genes: 1158646.3.174_25.peg or 1158646.3.175_23_24.peg or 1158646.3.175_23_24.peg

94. L-Lactate Reversible Transport via Proton Symport
   H+ [extracellular space] + L-lactate [extracellular space] <=> H+ [cytosol] + L-lactate [cytosol]

95. maltohexaose transport via ABC system
   ATP [cytosol] + H2O [cytosol] + Maltohexaose [extracellular space] => ADP [cytosol] + H+ [cytosol] + Maltohexaose [cytosol] + phosphate [cytosol]
   Genes: UKE_RS13105 or (UKE_RS18300 or UKE_RS13110) or UKE_RS13100

96. Maltotriose transport via ABC system, EC 3.6.3
   ATP [cytosol] + H2O [cytosol] + maltotriose [extracellular space] => ADP [cytosol] + H+ [cytosol] + maltotriose [cytosol] + phosphate [cytosol]
   Genes: UKE_RS13105 and (UKE_RS13110 or UKE_RS18300) and UKE_RS13100 and unknown gene

97. maltose transport via ABC system, EC 3.6.3.19
   ATP [cytosol] + H2O [cytosol] + Maltose [extracellular space] => ADP [cytosol] + H+ [cytosol] + Maltose [cytosol] + phosphate [cytosol]
   Genes: (UKE_RS07715 and UKE_RS07725 and UKE_RS07720) or UKE_RS17910 or unknown genes and UKE_RS17345) or (UKE_RS13100 and UKE_RS13105 and (UKE_RS18300 or UKE_RS13110))

98. maltose transport via PEP:Pyr PTS
   Maltose [extracellular space] + Phosphoenolpyruvate [cytosol] => Maltose 6-phosphate [cytosol] + Pyruvate [cytosol]
   Genes: (UKE_RS08880 or UKE_RS05990) and unknown gene and (UKE_RS08880 or UKE_RS05990) and UKE_RS15400

99. mannotriose transport via ABC transporter
   ATP [cytosol] + H2O [cytosol] + mannotriose (beta-1,4) [extracellular space] => ADP [cytosol] + H+ [cytosol] + mannotriose (beta-1,4) [cytosol] + phosphate [cytosol]

100. mannose transport via ABC transporter
   ATP [cytosol] + H2O [cytosol] + D-Mannose [extracellular space] => ADP [cytosol] + H+ [cytosol] + D-Mannose [cytosol] + phosphate [cytosol]

101. D-mannose transport via PEP:Pyr PTS
   D-Mannose [extracellular space] + Phosphoenolpyruvate [cytosol] => D-Mannose 6-phosphate [cytosol] + Pyruvate [cytosol]
   Genes: (UKE_RS08915 or UKE_RS16225 or UKE_RS16550 or UKE_RS17860) or (UKE_RS15400 and (UKE_RS16555 or UKE_RS17865 or UKE_RS16230 or UKE_RS08910) and (UKE_RS16560 or UKE_RS16240 or UKE_RS16235 or UKE_RS17870 or UKE_RS08905) and unknown gene and (UKE_RS17875 or UKE_RS16235 or UKE_RS08900))

102. L-methionyl-L-alanine transport via ABC system
   ATP [cytosol] + H2O [cytosol] + L-methionyl-L-alanine [extracellular space] => ADP [cytosol] + H+ [cytosol] + L-methionyl-L-alanine [cytosol] + phosphate [cytosol]
   Genes: (UKE_RS04520 or UKE_RS17960) or (UKE_RS04530 or UKE_RS17970) or (UKE_RS04515 or UKE_RS17965) or (UKE_RS04535 or UKE_RS17985)

103. D-methionine transport via ABC system
   ATP [cytosol] + H2O [cytosol] + D-Methionine [extracellular space] => ADP [cytosol] + H+ [cytosol] + D-Methionine [cytosol] + phosphate [cytosol]
   Genes: (E6A31_RS02755 or UKE_RS17130 or E6A31_RS02460 or UKE_RS16840) and (UKE_RS16845 or UKE_RS17135) and unknown gene

104. L-methionine S-oxide transport via ABC system
   ATP [cytosol] + H2O [cytosol] + L-Methionine Sulfoxide [extracellular space] => ADP [cytosol] + H+ [cytosol] + L-Methionine Sulfoxide [cytosol] + phosphate [cytosol]
   Genes: (UKE_RS17130 or E6A31_RS02755 or E6A31_RS02460 or UKE_RS16840) and unknown gene and (UKE_RS17135 or UKE_RS16845)

105. L-methionine R-oxide transport via ABC system
   ATP [cytosol] + H2O [cytosol] + L-methionine-R-sulfoxide [extracellular space] => ADP [cytosol] + H+ [cytosol] + L-methionine-R-sulfoxide [cytosol] + phosphate [cytosol]
   Genes: (E6A31_RS02460 or E6A31_RS02755 or UKE_RS17130 or UKE_RS16840) and unknown gene and (UKE_RS16845 or UKE_RS17135)

106. L-methionine transport via ABC system
   ATP [cytosol] + H2O [cytosol] + L-methionine [extracellular space] => ADP [cytosol] + H+ [cytosol] + L-methionine [cytosol] + phosphate [cytosol]
   Genes: 1158646.3.2291_25.peg or 1158646.3.2292_24.peg or 1158646.3.2293_23.peg or 1158646.3.2351_25.peg or 1158646.3.2352_24.peg or 1158646.3.2353_23.peg or 1158646.3.604_23.peg

107. Menaquinone Secretion/ Uptake (Menaquinone 8)
   Menaquinone 8 [cytosol] <=> Menaquinone 8 [extracellular space]

108. mannitol transport via PEP:Pyr PTS
   D-Mannitol [extracellular space] + Phosphoenolpyruvate [cytosol] => D-Mannitol 1-phosphate [cytosol] + Pyruvate [cytosol]
   Genes: (UKE_RS18155 or UKE_RS18180) and (UKE_RS18180 or UKE_RS18155) and UKE_RS15400 and (UKE_RS05700 or UKE_RS18150 or UKE_RS18170) and unknown gene

109. manganese transport via ABC system, EC 3.6.3.35
   ATP [cytosol] + H2O [cytosol] + Mn2+ [extracellular space] => ADP [cytosol] + H+ [cytosol] + Mn2+ [cytosol] + phosphate [cytosol]
   Genes: (UKE_RS17480 or UKE_RS08945) and unknown gene and (UKE_RS08960 or UKE_RS17470) and (UKE_RS17475 or UKE_RS08955)

110. manganese transport in via proton symport
   H+ [extracellular space] + Mn2+ [extracellular space] => H+ [cytosol] + Mn2+ [cytosol]
   Genes: UKE_RS10935

111. Menaquinone 7 secretion
   Menaquinone 7 [cytosol] => Menaquinone 7 [extracellular space]

112. Nicotinic acid transport in via ABC transporter
   ATP [cytosol] + H2O [cytosol] + Nicotinate [extracellular space] => ADP [cytosol] + H+ [cytosol] + Nicotinate [cytosol] + phosphate [cytosol]
   Genes: 1158646.3.2512.peg

113. Sodium Proton Antiporter (H:Na Is 1:1)
   H+ [extracellular space] + Sodium [cytosol] <=> H+ [cytosol] + Sodium [extracellular space]
   Genes: (UKE_RS13015 or UKE_RS14635) or ((nhaC or nhaC) and (UKE_RS14635 or UKE_RS13015))

114. Transport of Ammonium ion, EC 3.2.1.18
   Ammonium [extracellular space] <=> Ammonium [cytosol]

115. O2 transport in via diffusion
   O2 [extracellular space] => O2 [cytosol]

116. Lead (Pb+2) ABC transporter
   ATP [cytosol] + H2O [cytosol] + Lead [cytosol] => ADP [cytosol] + H+ [cytosol] + Lead [extracellular space] + phosphate [cytosol]
   Genes: UKE_RS11290 or UKE_RS15260 or UKE_RS11295 or UKE_RS11265 or UKE_RS13980

117. phosphate transport via ABC system, EC 3.6.3.27
   ATP [cytosol] + H2O [cytosol] + phosphate [extracellular space] => ADP [cytosol] + H+ [cytosol] + 2 phosphate [cytosol]
   Genes: (UKE_RS10810 or UKE_RS10805) and (UKE_RS10790 or UKE_RS11400) and UKE_RS10795 and UKE_RS10800

118. Pantothenate transport via ECF transporter
   ATP [cytosol] + H2O [cytosol] + (R)-Pantothenate [extracellular space] => ADP [cytosol] + H+ [cytosol] + phosphate [cytosol] + (R)-Pantothenate [cytosol]
   Genes: 1158646.3.1630.peg or 1158646.3.2241.peg

119. L-proline transport via ABC system
   ATP [cytosol] + H2O [cytosol] + L-proline [extracellular space] => ADP [cytosol] + H+ [cytosol] + phosphate [cytosol] + L-proline [cytosol]
   Genes: UKE_RS14430 or UKE_RS14435

120. Putrescine-ABC transport, EC 3.6.3.31
   ATP [cytosol] + H2O [cytosol] + Putrescine [extracellular space] => ADP [cytosol] + H+ [cytosol] + phosphate [cytosol] + Putrescine [cytosol]
   Genes: UKE_RS16575 and unknown gene and UKE_RS16585 and unknown gene and UKE_RS16590 and UKE_RS16580 and unknown gene

121. Ubiquinone-8 uptake via ABC transporter
   ATP [cytosol] + H2O [cytosol] + Ubiquinone-8 [extracellular space] => ADP [cytosol] + H+ [cytosol] + phosphate [cytosol] + Ubiquinone-8 [cytosol]

122. riboflavin transport in via proton symport reversible
   H+ [extracellular space] + Riboflavin [extracellular space] <=> H+ [cytosol] + Riboflavin [cytosol]
   Genes: UKE_RS14735

123. Riboflavin Transport (ATP Dependent)
   ATP [cytosol] + H2O [cytosol] + Riboflavin [extracellular space] => ADP [cytosol] + H+ [cytosol] + phosphate [cytosol] + Riboflavin [cytosol]
   Genes: 1158646.3.1872.peg

124. salicin transport via PEP:Pyr PTS
   Phosphoenolpyruvate [cytosol] + Salicin [extracellular space] => Pyruvate [cytosol] + Salicin 6-phosphate [cytosol]
   Genes: unknown gene and (UKE_RS17060 or UKE_RS16935 or UKE_RS08870 or UKE_RS10960 or UKE_RS05790) and UKE_RS15400 and (UKE_RS17060 or UKE_RS16935 or UKE_RS08870 or UKE_RS05790 or UKE_RS10960) and (UKE_RS05790 or UKE_RS10960 or UKE_RS17060 or UKE_RS08870 or UKE_RS16935)

125. D sorbitol transport via PEPPyr PTS
   Phosphoenolpyruvate [cytosol] + D-glucitol [extracellular space] => Pyruvate [cytosol] + D-Sorbitol 6-phosphate [cytosol]
   Genes: UKE_RS15400 and UKE_RS12625 and unknown gene and (UKE_RS18230 or UKE_RS12640) and UKE_RS12630

126. L-serine reversible transport via proton symport
   H+ [extracellular space] + L-serine [extracellular space] <=> H+ [cytosol] + L-serine [cytosol]
   Genes: UKE_RS05635 or UKE_RS04770

127. Siroheme transport via ABC system
   ATP [cytosol] + H2O [cytosol] + Siroheme [extracellular space] => ADP [cytosol] + H+ [cytosol] + phosphate [cytosol] + Siroheme [cytosol]

128. sulfate transport in via proton symport
   H+ [extracellular space] + sulfate [extracellular space] <=> H+ [cytosol] + sulfate [cytosol]
   Genes: UKE_RS16270

129. spermidine transport via ABC system, EC 3.6.3.31
   ATP [cytosol] + H2O [cytosol] + Spermidine [extracellular space] => ADP [cytosol] + H+ [cytosol] + phosphate [cytosol] + Spermidine [cytosol]
   Genes: UKE_RS16575 and unknown genes and UKE_RS16580 and UKE_RS16585 and unknown gene and UKE_RS16590

130. stachyose transport via ABC system (import)
   ATP [cytosol] + H2O [cytosol] + Stachyose [extracellular space] => ADP [cytosol] + H+ [cytosol] + phosphate [cytosol] + Stachyose [cytosol]

131. succinate transport via proton symport
   H+ [extracellular space] + Succinate [extracellular space] <=> H+ [cytosol] + Succinate [cytosol]

132. sucrose transport via PEP:Pyr PTS, EC 2.7.1.69
   Phosphoenolpyruvate [cytosol] + Sucrose [extracellular space] => Pyruvate [cytosol] + Sucrose 6-phosphate [cytosol]
   Genes: (UKE_RS16780 or UKE_RS06450) and UKE_RS15400 and unknown gene and (UKE_RS06450 or UKE_RS16780)

133. thiamine transport via ABC system
   ATP [cytosol] + H2O [cytosol] + Thiamin [extracellular space] => ADP [cytosol] + H+ [cytosol] + phosphate [cytosol] + Thiamin [cytosol]
   Genes: 1158646.3.1806_25.peg or 1158646.3.1807_23.peg or 1158646.3.1808_24.peg

134. L-threonine reversible transport via proton symport
   H+ [extracellular space] + L-threonine [extracellular space] <=> H+ [cytosol] + L-threonine [cytosol]

135. trehalose transport via PEP:Pyr PTS, EC 2.7.1.69
   Phosphoenolpyruvate [cytosol] + Trehalose [extracellular space] => Pyruvate [cytosol] + alpha,alpha-Trehalose 6-phosphate [cytosol]
   Genes: unknown gene and UKE_RS15400 and UKE_RS04720 and UKE_RS04720

136. L-tryptophan reversible transport via proton symport
   H+ [extracellular space] + L-tryptophan [extracellular space] <=> H+ [cytosol] + L-tryptophan [cytosol]

137. Tyramine transport in via proton symport reversible
   H+ [extracellular space] + Tyramine [extracellular space] <=> H+ [cytosol] + Tyramine [cytosol]

138. L-tyrosine reversible transport via proton symport
   H+ [extracellular space] + L-tyrosine [extracellular space] <=> H+ [cytosol] + L-tyrosine [cytosol]
   Genes: 1158646.3.358.peg or 1158646.3.426.peg

139. uracil transport in via proton symport
   H+ [extracellular space] + uracil [extracellular space] => H+ [cytosol] + uracil [cytosol]
   Genes: UKE_RS13500

140. L-valine reversible transport via proton symport
   H+ [extracellular space] + L-valine [extracellular space] <=> H+ [cytosol] + L-valine [cytosol]
   Genes: UKE_RS04760 or UKE_RS11015

141. L-Valine Transport in via Sodium Symport
   Sodium [extracellular space] + L-valine [extracellular space] => Sodium [cytosol] + L-valine [cytosol]
   Genes: 1158646.3.171_27.peg

142. xanthine transport in via proton symport
   H+ [extracellular space] + Xanthine [extracellular space] => H+ [cytosol] + Xanthine [cytosol]
   Genes: 1158646.3.1772.peg

143. D-Xylose Reversible Transport
   aldehydo-D-xylose [extracellular space] <=> aldehydo-D-xylose [cytosol]
   Genes: UKE_RS18275

144. Major Facilitator(MFS) TCDB:2.A.1.14.6
   Chloride [extracellular space] <=> Chloride [cytosol]
   Genes: UKE_RS11190

145. 7-Aminoclonazepam transport, reversible, hypothetical reaction
   7-Aminoclonazepam [extracellular space] <=> 7-Aminoclonazepam [cytosol]

146. 7-Amino Nitrozepam transport, reversible, hypothetical reaction
   7-Amino Nitrozepam [extracellular space] <=> 7-Amino Nitrozepam [cytosol]

147. Chloramphenicol transport, reversible, hypothetical reaction
   Chloramphenicol [extracellular space] <=> Chloramphenicol [cytosol]

148. Clonazepam transport, reversible, hypothetical reaction
   Clonazepam [extracellular space] <=> Clonazepam [cytosol]

149. Transport of 1,4-Dihydroxy-2-naphthoate, hypothetical reaction
   1,4-Dihydroxy-2-naphthoate [extracellular space] <=> 1,4-Dihydroxy-2-naphthoate [cytosol]

150. Nitrosochloramphenicol transport, reversible, hypothetical reaction
   Nitrosochloramphenicol [extracellular space] <=> Nitrosochloramphenicol [cytosol]

151. Nitrazepam transport, reversible, hypothetical reaction
   Nitrazepam, Benzalin, Neozepam [extracellular space] <=> Nitrazepam, Benzalin, Neozepam [cytosol]

152. Copper transport via ABC system, EC 3.6.3.4
   ATP [cytosol] + Cu2+ [extracellular space] + H2O [cytosol] => ADP [cytosol] + Cu2+ [cytosol] + H+ [cytosol] + phosphate [cytosol]
   Genes: UKE_RS11265 or UKE_RS13980 or copB or UKE_RS15260 or UKE_RS11295 or UKE_RS11290

153. Copper export via ATPase, EC 3.6.3, 3.6.3.4
   ATP [cytosol] + Cu2+ [cytosol] + H2O [cytosol] => ADP [cytosol] + Cu2+ [extracellular space] + H+ [cytosol] + phosphate [cytosol]
   Genes: UKE_RS11265 or UKE_RS13980 or copB or UKE_RS15260 or UKE_RS11295 or UKE_RS11290

154. Folate Transport by ABCa11
   ATP [cytosol] + Folate [cytosol] + H2O [cytosol] => ADP [cytosol] + Folate [extracellular space] + H+ [cytosol] + phosphate [cytosol]
   Genes: 1158646.3.103_27.peg or 1158646.3.104_27.peg or 1158646.3.105_26.peg or 1158646.3.1840_25.peg or 1158646.3.2509_25.peg

155. Folate Transport via Proton Symport
   Folate [extracellular space] + H+ [extracellular space] <=> Folate [cytosol] + H+ [cytosol]

156. magnesium transport via ABC system, EC 3.6.3.2
   ATP [cytosol] + H2O [cytosol] + magnesium [extracellular space] => ADP [cytosol] + H+ [cytosol] + magnesium [cytosol] + phosphate [cytosol]

157. magnesium transport in/out via permease (no H+)
   magnesium [cytosol] <=> magnesium [extracellular space]
   Genes: (mgtE or E6A31_RS03450 or WP_002296674.1 or E6A31_RS01125) or UKE_RS16145

158. D-ribose transport out via ABC system
   ATP [cytosol] + H2O [cytosol] + D-ribose [cytosol] => ADP [cytosol] + H+ [cytosol] + phosphate [cytosol] + D-ribose [extracellular space]
   Genes: UKE_RS06145 and unknown genes

159. D-ribose transport via ABC system, EC 3.6.3.17
   ATP [cytosol] + H2O [cytosol] + D-ribose [extracellular space] => ADP [cytosol] + H+ [cytosol] + phosphate [cytosol] + D-ribose [cytosol]
   Genes: unknown genes and UKE_RS06145